Glutamate metabolism in Clostridioides difficile QCD 63q42
Subsystem of AGORA2 Clostridioides difficile QCD 63q42, a genome-scale metabolic model of Clostridioides difficile QCD 63q42, version 2.01. It holds 11 reactions and 14 genes.

1. D-Glutamate hydro-lyase (cyclizing) (GLUHL)
   D-Glutamate <=> 5-Oxo-D-proline + H2O  (cytosol)
   Genes: QAB_RS0211655

2. glutamate racemase (GLUR), EC 5.1.1.3
   D-Glutamate <=> L-glutamate  (cytosol)
   Genes: 479831.4.2945.peg

3. L-Alanine Transaminase (ALATA_L), EC 2.6.1.2
   2-Oxoglutarate + L-alanine <=> L-glutamate + Pyruvate  (cytosol)
   Genes: 479831.4.494.peg

4. ATP:L-glutamate 1-phosphotransferase (G1PT)
   ATP + L-glutamate + H+ <=> ADP + L-Glutamyl 1-phosphate  (cytosol)
   Genes: KNZ77_RS15745 or QAB_RS0218180

5. Glutamine Synthetase (GLNS), EC 6.3.1.2
   ATP + L-glutamate + Ammonium => ADP + L-glutamine + H+ + phosphate  (cytosol)
   Genes: 479831.4.499_20.peg

6. glutaminase (GLUN), EC 1.4.1.13, 1.4.7.1, 3.5.1.2, 3.5.1.38, 4.3.3.6, 6.3.4.2, 6.3.5.2, 6.3.5.4, 6.3.5.5
   L-glutamine + H2O => L-glutamate + Ammonium  (cytosol)
   Genes: 479831.4.3513.peg

7. Glutamate Decarboxylase (GLUDC), EC 4.1.1.15
   L-glutamate + H+ => 4-Aminobutanoate + CO2  (cytosol)
   Genes: QAB_RS0206595 or WP_009895922.1 or WP_009898754.1

8. 4-aminobutyrate transaminase (ABTA), EC 2.6.1.19
   4-Aminobutanoate + 2-Oxoglutarate => L-glutamate + Succinic semialdehyde  (cytosol)

9. L-Glutamate:NADP+ oxidoreductase (transaminating) (GLUOX), EC 1.4.1.13
   2 L-glutamate + NADP+ <=> 2-Oxoglutarate + L-glutamine + H+ + NADPH  (cytosol)
   Genes: unknown gene and (QAB_RS0209425 or QAB_RS0206300)

10. glutamate synthase (NADH2) (GLUSx), EC 1.4.1.13
   2-Oxoglutarate + L-glutamine + H+ + NADH => 2 L-glutamate + NAD+  (cytosol)
   Genes: 479831.4.700_1.peg or 479831.4.82_1.peg

11. 1-pyrroline-5-carboxylate dehydrogenase (P5CD), EC 1.5.1.12
   1-Pyrroline-5-carboxylate + 2 H2O + NAD+ => L-glutamate + H+ + NADH  (cytosol)

Genes: 479831.4.494.peg, KNZ77_RS15745, QAB_RS0218180, 479831.4.499_20.peg, QAB_RS0206595, WP_009895922.1, WP_009898754.1, QAB_RS0211655, 479831.4.3513.peg, QAB_RS0209425, QAB_RS0206300, 479831.4.2945.peg, 479831.4.700_1.peg, 479831.4.82_1.peg